One subsystem of myb71 (jotech/gapseq), a genome-scale metabolic model of an organism or community that the file does not name: 3 reactions and 3 genes.

1. lactoyl-CoA:propanoate CoA-transferase, EC 2.8.3.1
   Propionate + Lactoyl-CoA ⇌ H+ + L-Lactate + Propionyl-CoA  (cytosol)
   Genes: (MYb71_1_2581 or MYb71_2_1082) and MYb71_2_1083

2. Acetyl-CoA:propanoate CoA-transferase, EC 2.8.3.1
   Acetyl-CoA + Propionate ⇌ Acetate + Propionyl-CoA  (cytosol)
   Genes: (MYb71_1_2581 or MYb71_2_1082) and MYb71_2_1083

3. rxn03798, EC 2.8.3.1
   Acetate + Lactoyl-CoA ⇌ H+ + L-Lactate + Acetyl-CoA  (cytosol)
   Genes: (MYb71_1_2581 or MYb71_2_1082) and MYb71_2_1083

Subsystem: pyruvate fermentation to propanoate II (acrylate pathway)